Arginine and proline metabolism in Homo sapiens
Subsystem of blankName (saracardoso/Metabolic_Models), a genome-scale metabolic model of Homo sapiens. It holds 65 reactions and 53 genes.

1. MAR03809, EC 2.1.3.3
   citrulline + H+ + Pi → carbamoyl-phosphate + ornithine  (mitochondria)
   Genes: OTC
   Evidence: PMID 12788037, 893420 Closed in the default model.

2. MAR03807, EC 2.6.1.13
   AKG + ornithine ⇌ glutamate + L-glutamate 5-semialdehyde  (mitochondria)
   Genes: OAT
   Evidence: PMID 11465067, 3816496, 6819292

3. MAR03806, EC 1.5.1.12
   glutamate + 2 H+ + NADH → H2O + L-glutamate 5-semialdehyde + NAD+  (mitochondria)
   Genes: ALDH4A1
   Evidence: PMID 1286669, 2211729 Closed in the default model.

4. MAR03895, EC 2.7.2.11
   ATP + glutamate → ADP + glutamyl-5-phosphate  (mitochondria)
   Genes: ALDH18A1
   Evidence: PMID 10736367, 8761662

5. MAR03897, EC 1.2.1.41
   glutamyl-5-phosphate + H+ + NADPH → L-glutamate 5-semialdehyde + NADP+ + Pi  (mitochondria)
   Genes: ALDH18A1
   Evidence: PMID 10736367, 8761662

6. MAR08416
   acetyl-CoA + glutamate → CoA + H+ + N-acetyl-L-glutamate  (mitochondria)
   Genes: NAGS Closed in the default model.

7. MAR03816, EC 3.5.3.1
   arginine + H2O → ornithine + urea  (cytosol)
   Genes: ARG2 or ARG1
   Evidence: PMID 12055339, 3583682, 743206, 9144563

8. MAR04212, EC 4.1.1.17
   H+ + ornithine → CO2 + putrescine  (cytosol)
   Genes: ODC1
   Evidence: PMID 10623504, 15670771, 6853503, 8608396

9. MAR04075, EC 2.5.1.16
   putrescine + S-adenosylmethioninamine → 5-methylthioadenosine + H+ + spermidine  (cytosol)
   Genes: SRM
   Evidence: PMID 2730590, 3109311

10. MAR05384, EC 2.4.2.28
   5-methylthioadenosine + Pi → adenine + methylthioribose-1p  (cytosol)
   Genes: MTAP
   Evidence: PMID 1903946, 415762, 5378381, 7732755

11. MAR04077, EC 2.5.1.16, 2.5.1.22
   S-adenosylmethioninamine + spermidine → 5-methylthioadenosine + H+ + spermine  (cytosol)
   Genes: SMS or SRM
   Evidence: PMID 2730590, 3109311

12. MAR06938, EC 2.3.1.57
   CoA + H+ + N1-acetylspermidine ⇌ acetyl-CoA + spermidine  (cytosol)
   Genes: SAT1 or SAT2
   Evidence: PMID 10978316

13. MAR06940
   CoA + H+ + N8-acetylspermidine ⇌ acetyl-CoA + spermidine  (cytosol)

14. MAR08603, EC 2.3.1.57
   acetyl-CoA + putrescine → CoA + H+ + N-acetylputrescine  (cytosol)
   Genes: SAT1 or SAT2

15. MAR08604, EC 1.4.3.4
   H2O + N-acetylputrescine + O2 → H+ + H2O2 + N4-acetylaminobutanal + NH3  (cytosol)
   Genes: AOC1 or MAOB or AOC3 or AOC2 or MAOA

16. MAR08605, EC 1.2.1.3
   H2O + N4-acetylaminobutanal + NAD+ → 4-acetamidobutanoate + 2 H+ + NADH  (cytosol)
   Genes: ALDH3A2 or ALDH2 or ALDH1B1 or ALDH9A1 or ALDH7A1

17. MAR06965, EC 2.5.1.46
   dehydrospermidine + H+ + NADH ⇌ NAD+ + spermidine  (cytosol)
   Genes: DHPS
   Evidence: PMID 9188485, 9188485, 9188485, 9188485

18. MAR08606, EC 1.4.3.22
   H2O + O2 + putrescine → 4-aminobutanal + H+ + H2O2 + NH3  (cytosol)
   Genes: AOC1 or AOC2 Closed in the default model.

19. MAR08425, EC 3.5.1.14
   H2O + N-acetylornithine ⇌ acetate + ornithine  (cytosol)
   Genes: ABHD14A-ACY1 or ACY1

20. MAR03832, EC 3.5.3.6
   arginine + H2O → citrulline + H+ + NH3  (cytosol) Closed in the default model.

21. MAR03956, EC 4.2.1.1
   CO2 + H2O → H+ + HCO3-  (mitochondria)
   Genes: CA5B or CA5A

22. MAR04073, EC 4.1.1.50
   H+ + SAM → CO2 + S-adenosylmethioninamine  (cytosol)
   Genes: AMD1
   Evidence: PMID 1764068

23. MAR04190, EC 1.14.13.39
   arginine + H+ + NADPH + O2 → H2O + N-(omega)-hydroxyarginine + NADP+  (cytosol)
   Genes: NOS2 or NOS1 or NOS3
   Evidence: PMID 11125020, 7515853 Closed in the default model.

24. MAR03993, EC 1.14.13.39
   2 N-(omega)-hydroxyarginine + NADPH + 2 O2 → 2 citrulline + H+ + 2 H2O + NADP+ + 2 NO  (cytosol)
   Genes: NOS2 or NOS1 or NOS3 Closed in the default model.

25. MAR04191, EC 4.1.1.19
   arginine + H+ → agmatine + CO2  (mitochondria)
   Genes: AZIN2
   Evidence: PMID 10800966, 14738999

26. MAR04424, EC 3.5.3.11
   agmatine + H2O → putrescine + urea  (mitochondria)
   Genes: AGMAT
   Evidence: PMID 11804860, 14648699 Closed in the default model.

27. MAR04422, EC 4.1.1.17
   H+ + ornithine → CO2 + putrescine  (extracellular)
   Genes: ODC1
   Evidence: PMID 10623504, 15670771, 6853503, 8608396

28. MAR04423, EC 1.4.3.10, 1.4.3.6
   H2O + O2 + putrescine → 4-aminobutanal + H+ + H2O2 + NH3  (extracellular)
   Genes: AOC1 or AOC3 or AOC2
   Evidence: PMID 12072962, 15795708, 17006978, 6403048 Closed in the default model.

29. MAR04583, EC 2.1.1.2
   creatine + H+ + SAH ⇌ guanidinoacetate + SAM  (cytosol)
   Genes: GAMT
   Evidence: PMID 11165387, 12969151, 13192118, 15465786, 8547310

30. MAR06932, EC 1.4.3.6, 1.4.3.21, 1.4.3.22
   H2O + O2 + spermine → H+ + H2O2 + NH3 + spermine monoaldehyde  (extracellular)
   Genes: AOC1 or AOC3 or AOC2
   Evidence: PMID 7040832, 10047787 Closed in the default model.

31. MAR06935, EC 1.4.3.6, 1.4.3.21, 1.4.3.22
   H2O + O2 + spermine monoaldehyde → H+ + H2O2 + NH3 + spermine dialdehyde  (extracellular)
   Genes: AOC1 or AOC3 or AOC2
   Evidence: PMID 10047787, 7040832 Closed in the default model.

32. MAR06942, EC 1.4.3.6, 1.4.3.21, 1.4.3.22
   H2O + O2 + spermidine → H+ + H2O2 + NH3 + spermidine monoaldehyde 1  (extracellular)
   Genes: AOC1 or AOC3 or AOC2
   Evidence: PMID 10047787, 7040832 Closed in the default model.

33. MAR06948, EC 1.4.3.6, 1.4.3.21, 1.4.3.22
   H2O + O2 + spermidine monoaldehyde 1 → H+ + H2O2 + NH3 + spermidine dialdehyde  (extracellular)
   Genes: AOC1 or AOC3 or AOC2
   Evidence: PMID 7040832, 10047787 Closed in the default model.

34. MAR06945, EC 1.4.3.6, 1.4.3.21, 1.4.3.22
   H2O + O2 + spermidine → H+ + H2O2 + NH3 + spermidine monoaldehyde 2  (extracellular)
   Genes: AOC1 or AOC3 or AOC2
   Evidence: PMID 7040832, 10047787 Closed in the default model.

35. MAR06951, EC 1.4.3.6, 1.4.3.21, 1.4.3.22
   H2O + O2 + spermidine monoaldehyde 2 → H+ + H2O2 + NH3 + spermidine dialdehyde  (extracellular)
   Genes: AOC1 or AOC3 or AOC2
   Evidence: PMID 10047787, 7040832 Closed in the default model.

36. MAR06966, EC 2.5.1.46
   1,3-diaminopropane + 1-pyrroline ⇌ dehydrospermidine  (cytosol)
   Genes: DHPS
   Evidence: PMID 9188485, 9188485, 9188485, 9188485

37. MAR08426, EC 3.5.3.1
   arginine + H2O → ornithine + urea  (mitochondria)
   Genes: ARG2 or ARG1 Closed in the default model.

38. MAR08427, EC 2.7.3.2
   ADP + creatine-phosphate + H+ → ATP + creatine  (mitochondria)
   Genes: CKM or CKMT2 or CKB or CKMT1A or CKMT1B Closed in the default model.

39. MAR08431
   creatine-phosphate → creatinine + Pi  (cytosol)

40. MAR08432, EC 1.5.8.3
   FAD + sarcosine + THF → 5,10-methylene-THF + FADH2 + glycine  (mitochondria)
   Genes: SARDH Closed in the default model.

41. 2, 3-Diketo-5-Methylthio-1-Phosphopentane Degradation Reaction (MAR00251)
   2,3-diketo-5-methylthiopentyl-1-phosphate + H2O + O2 → 4-methylthio-2-oxobutanoic acid + formate + 2 H+ + Pi  (cytosol)
   Evidence: PMID 2543672 Closed in the default model.

42. MAR08607
   4-methylthio-2-oxobutanoic acid + glutamine + 2 H+ → glutamate + methionine  (cytosol)

43. L-Arginine, NADPH:Oxygen Oxidoreductase (Nitric-Oxide-Forming) (MAR02023), EC 1.14.13.39
   arginine + 2 NADPH + 2 O2 → citrulline + 2 H2O + 2 NADP+ + NO  (cytosol)
   Genes: NOS2 or NOS1 or NOS3
   Evidence: PMID 11125020, 7515853

44. MAR03819, EC 1.5.1.12
   1-pyrroline-5-carboxylate + H+ + H2O → L-glutamate 5-semialdehyde  (cytosol)
   Genes: ALDH4A1 Closed in the default model.

45. MAR03820, EC 1.5.1.12
   1-pyrroline-5-carboxylate + H+ + H2O → L-glutamate 5-semialdehyde  (mitochondria)
   Genes: ALDH4A1
   Evidence: PMID 1286669, 2211729, 8621661 Closed in the default model.

46. MAR03833, EC 1.5.1.2
   1-pyrroline-5-carboxylate + 2 H+ + NADPH → NADP+ + proline  (cytosol)
   Genes: PYCR3 or PYCR2 or PYCR1 or LEFTY1
   Evidence: PMID 12514185, 2722838, 3768405, 6250440 Closed in the default model.

47. MAR04776, EC 1.14.11.2
   AKG + O2 + proline → CO2 + succinate + trans-4-hydroxy-L-proline  (cytosol)
   Genes: P4HA2 or P4HA1 or P4HA3 Closed in the default model.

48. MAR04778, EC 1.5.1.2
   NAD+ + trans-4-hydroxy-L-proline → 2 H+ + L-1-pyrroline-3-hydroxy-5-carboxylate + NADH  (cytosol)
   Genes: PYCR3 or PYCR2 or PYCR1 or LEFTY1
   Evidence: PMID 12514185, 3768405, 6250440, 675382 Closed in the default model.

49. MAR04780, EC 1.5.1.2
   NADP+ + trans-4-hydroxy-L-proline → 2 H+ + L-1-pyrroline-3-hydroxy-5-carboxylate + NADPH  (cytosol)
   Genes: PYCR3 or PYCR2 or PYCR1 or LEFTY1
   Evidence: PMID 12514185, 3768405, 6250440, 675382 Closed in the default model.

50. MAR08610, EC 1.5.99.8
   FAD + proline → 1-pyrroline-5-carboxylate + FADH2 + H+  (cytosol)
   Genes: PRODH2 Closed in the default model.

51. MAR03835, EC 1.5.1.2
   1-pyrroline-5-carboxylate + 2 H+ + NADH → NAD+ + proline  (cytosol)
   Genes: PYCR3 or PYCR2 or PYCR1 or LEFTY1
   Evidence: PMID 12376638, 12514185, 16730026, 3768405, 6250440, 9003320 Closed in the default model.

52. MAR03837, EC 1.5.1.2
   1-pyrroline-5-carboxylate + 2 H+ + NADH → NAD+ + proline  (mitochondria)
   Genes: PYCR3 or PYCR2 or PYCR1 or LEFTY1 Closed in the default model.

53. MAR04777, EC 1.14.11.2
   AKG + O2 + proline → CO2 + succinate + trans-4-hydroxy-L-proline  (mitochondria)
   Genes: P4HA2 or P4HA1 or P4HA3 Closed in the default model.

54. MAR04779, EC 1.5.1.2
   NAD+ + trans-4-hydroxy-L-proline → 2 H+ + L-1-pyrroline-3-hydroxy-5-carboxylate + NADH  (mitochondria)
   Genes: PYCR3 or PYCR2 or PYCR1 or LEFTY1
   Evidence: PMID 12514185, 3768405, 6250440, 675382 Closed in the default model.

55. MAR04784, EC 1.5.1.12
   2 H2O + L-1-pyrroline-3-hydroxy-5-carboxylate + NAD+ → H+ + L-erythro-4-hydroxyglutamate + NADH  (mitochondria)
   Genes: ALDH4A1
   Evidence: PMID 1286669, 15535970, 2211729 Closed in the default model.

56. MAR04786, EC 2.6.1.1, 2.6.1.23
   AKG + L-erythro-4-hydroxyglutamate → 4-hydroxy-2-oxoglutarate + glutamate  (mitochondria)
   Genes: GOT1 or GOT2

57. MAR04787, EC 4.1.3.16
   4-hydroxy-2-oxoglutarate → glyoxalate + pyruvate  (mitochondria)
   Genes: HOGA1

58. MAR08097, EC 1.5.1.12
   2 H+ + L-erythro-4-hydroxyglutamate + NADH → H2O + L-4-hydroxyglutamate semialdehyde + NAD+  (mitochondria)
   Genes: ALDH4A1 Closed in the default model.

59. MAR08098, EC 2.6.1.21
   L-erythro-4-hydroxyglutamate + OAA → 4-hydroxy-2-oxoglutarate + aspartate  (mitochondria)
   Genes: GOT2

60. MAR04785, EC 1.5.1.12
   2 H2O + L-1-pyrroline-3-hydroxy-5-carboxylate + NADP+ → H+ + L-erythro-4-hydroxyglutamate + NADPH  (mitochondria)
   Genes: ALDH4A1
   Evidence: PMID 1286669, 2211729

61. MAR08096, EC 1.5.1.12
   H+ + H2O + L-1-pyrroline-3-hydroxy-5-carboxylate → L-4-hydroxyglutamate semialdehyde  (mitochondria)
   Genes: ALDH4A1 Closed in the default model.

62. MAR04781, EC 1.5.1.2
   NADP+ + trans-4-hydroxy-L-proline → 2 H+ + L-1-pyrroline-3-hydroxy-5-carboxylate + NADPH  (mitochondria)
   Genes: PYCR3 or PYCR2 or PYCR1 or LEFTY1
   Evidence: PMID 12514185, 3768405, 6250440, 675382

63. MAR08611, EC 1.5.99.8
   FAD + proline → 1-pyrroline-5-carboxylate + FADH2 + H+  (mitochondria)
   Genes: PRODH or PRODH2 Closed in the default model.

64. MAR03838, EC 1.5.99.8
   1-pyrroline-5-carboxylate + H+ + ubiquinol → proline + ubiquinone  (mitochondria)
   Genes: PRODH or PRODH2
   Evidence: PMID 18506409 Closed in the default model.

65. MAR08609, EC 1.5.1.2
   1-pyrroline-5-carboxylate + 2 H+ + NADPH → NADP+ + proline  (mitochondria)
   Genes: PYCR3 or PYCR2 or PYCR1 or LEFTY1 Closed in the default model.

Genes: ALDH4A1, OAT, OTC, ARG2, ARG1, PYCR3, PYCR2, PYCR1, LEFTY1, PRODH, PRODH2, ALDH18A1, CA5B, CA5A, NOS2, NOS1, NOS3, AMD1, SRM, SMS, AZIN2, ODC1, AOC1, AOC3, AOC2, AGMAT, GAMT, P4HA2, P4HA1, P4HA3, GOT1, GOT2, HOGA1, MTAP, SAT1, SAT2, DHPS, NAGS, ABHD14A-ACY1, ACY1, CKM, CKMT2, CKB, CKMT1A, CKMT1B, SARDH, MAOB, MAOA, ALDH3A2, ALDH2, ALDH1B1, ALDH9A1, ALDH7A1